One subsystem of Lactobacillus plantarum strain P42 (Tjmoutinho/Lactobacillus), a genome-scale metabolic model of Lactiplantibacillus plantarum: 4 reactions and 5 genes.
The model file names no subsystems; reactions are grouped by the subsystem or pathway that their identifiers have in BiGG, VMH, KEGG or MetaCyc, so a group may be only a fragment of its pathway.

1. 1D-myo-Inositol 3-phosphate phosphohydrolase, EC 3.1.3.25
   H2O + Inositol 3-phosphate → Phosphate + L-Inositol  (cytosol)
   Genes: 1590_._329_._peg_._1040

2. myo-Inositol:NAD+ 2-oxidoreductase, EC 1.1.1.18
   NAD + L-Inositol ⇌ NADH + H+ + 2-Inosose  (cytosol)
   Genes: 1590_._329_._peg_._217

3. ATP:streptomycin 6-phosphotransferase, EC 2.7.1.72
   ATP + Streptomycin ⇌ ADP + Streptomycin 6-phosphate  (cytosol)
   Genes: 1590_._329_._peg_._1307 or 1590_._329_._peg_._2580

4. ATP:D-glucose 6-phosphotransferase, EC 2.7.1.1, 2.7.1.2
   ATP + D-Glucose ⇌ ADP + H+ + D-glucose-6-phosphate  (cytosol)
   Genes: 1590_._329_._peg_._563

Genes: 1590_._329_._peg_._217, 1590_._329_._peg_._1040, 1590_._329_._peg_._1307, 1590_._329_._peg_._2580, 1590_._329_._peg_._563

Subsystem: Streptomycin biosynthesis